# Nicotinate and nicotinamide metabolism - Chlamydia trachomatis D-EC
KEGG pathway ctd00760
Organism: Chlamydia trachomatis D-EC (Prokaryotes > Bacteria > Chlamydiota > Chlamydia)
Genes are placed on KEGG's reference pathway by orthology. The organism may not use every step.
Class: Metabolism > Metabolism of cofactors and vitamins

## Reactions
Nicotinate D-ribonucleotide => Nicotinate D-ribonucleoside. Nicotinate D-ribonucleotide + H2O <=> Nicotinate D-ribonucleoside + Orthophosphate (R03346, EC 3.1.3.5). Catalysed by 5'/3'-nucleotidase: surE (CTDEC_0218).
Nicotinamide D-ribonucleotide => Nicotinamide-beta-riboside. Nicotinamide D-ribonucleotide + H2O <=> Nicotinamide-beta-riboside + Orthophosphate (R02323, EC 3.1.3.5). Catalysed by 5'/3'-nucleotidase: surE.
